Pathway: D-Amino acid metabolism - Caulobacter vibrioides CB15
KEGG pathway ccr00470
Organism: Caulobacter vibrioides CB15 (Prokaryotes > Bacteria > Alphaproteobacteria > Caulobacter)
The steps and any description are KEGG's general ones. This genome's genes are matched to them by orthology.
Class: Metabolism > Metabolism of other amino acids

## Reactions
2,5-Dioxopentanoate => 2-Oxoglutarate. 2,5-Dioxopentanoate + NADP+ + H2O <=> 2-Oxoglutarate + NADPH + H+ (R00264, EC 1.2.1.26). Catalysed by 2,5-dioxopentanoate dehydrogenase: CC_2791.
D-Ornithine <=> 5-Amino-2-oxopentanoic acid. D-Ornithine + 2-Oxo acid <=> 5-Amino-2-oxopentanoic acid + D-Amino acid (R02459, EC 2.6.1.21). Catalysed by D-alanine transaminase: CC_1744.
D-Arginine <=> 5-Guanidino-2-oxopentanoate. D-Arginine + 2-Oxo acid <=> 5-Guanidino-2-oxopentanoate + D-Amino acid (R02924, EC 2.6.1.21). Catalysed by D-alanine transaminase: CC_1744.
L-Arginine <=> D-Arginine (R00567, EC 5.1.1.10). Catalysed by amino-acid racemase: CC_3278.
L-Alanine <=> D-Alanine (R00401, EC 5.1.1.1). Catalysed by alanine racemase: CC_1661.
D-Alanine <=> Pyruvate. D-Alanine + 2-Oxoglutarate <=> Pyruvate + D-Glutamate (R01148, EC 2.6.1.21). Catalysed by D-alanine transaminase: CC_1744.
D-Alanine => D-Alanyl-D-alanine. ATP + 2 D-Alanine <=> ADP + Orthophosphate + D-Alanyl-D-alanine (R01150, EC 6.3.2.4). Catalysed by D-alanine-D-alanine ligase: CC_2543.
D-Alanine <=> Pyruvate. D-Amino acid + Pyruvate <=> 2-Oxo acid + D-Alanine (R01344, EC 2.6.1.21). Catalysed by D-alanine transaminase: CC_1744.
L-Aspartate <=> D-Aspartate (R00491, EC 5.1.1.13). Catalysed by aspartate racemase: CC_2033.
L-Glutamine <=> D-Glutamine (R00579, EC 5.1.1.10). Catalysed by amino-acid racemase: CC_3278.
D-Glutamine => D-Glutamate. D-Glutamine + H2O <=> D-Glutamate + Ammonia (R01579, EC 3.5.1.2). Catalysed by glutaminase: CC_0276; phosphoribosylformylglycinamidine synthase subunit PurQ / glutaminase: CC_2497.
D-Glutamate => UDP-N-acetylmuramoyl-L-alanyl-D-glutamate. ATP + UDP-N-acetylmuramoyl-L-alanine + D-Glutamate <=> ADP + Orthophosphate + UDP-N-acetylmuramoyl-L-alanyl-D-glutamate (R02783, EC 6.3.2.9). Catalysed by UDP-N-acetylmuramoylalanine--D-glutamate ligase: CC_2556.
N-Acetyl-D-glutamate <=> N-Acetyl-L-glutamate (R13097, EC 5.1.1.25). Catalysed by L-Ala-D/L-Glu epimerase / N-acetyl-D-glutamate racemase: CC_3113.
L-Glutamate <=> D-Glutamate (R00260, EC 5.1.1.3). Catalysed by glutamate racemase: CC_3703.
L-Serine <=> D-Serine (R00589, EC 5.1.1.10). Catalysed by amino-acid racemase: CC_3278.
L-Ornithine <=> D-Ornithine (R00672, EC 5.1.1.10). Catalysed by amino-acid racemase: CC_3278.
D-Phenylalanine <=> Phenylpyruvate. D-Phenylalanine + 2-Oxoglutarate <=> Phenylpyruvate + D-Glutamate (R01582, EC 2.6.1.21). Catalysed by D-alanine transaminase: CC_1744.
L-Cysteine <=> D-Cysteine (R00903, EC 5.1.1.10). Catalysed by amino-acid racemase: CC_3278.
LL-2,6-Diaminoheptanedioate <=> meso-2,6-Diaminoheptanedioate (R02735, EC 5.1.1.7). Catalysed by diaminopimelate epimerase: CC_3686.
meso-2,6-Diaminoheptanedioate => L-Lysine. meso-2,6-Diaminoheptanedioate <=> L-Lysine + CO2 (R00451, EC 4.1.1.20). Catalysed by diaminopimelate decarboxylase: CC_2213.
L-Lysine <=> D-Lysine (R00460, EC 5.1.1.10). Catalysed by amino-acid racemase: CC_3278.
D-Lysine => 6-Amino-2-oxohexanoate. D-Lysine + 2-Oxo acid <=> 6-Amino-2-oxohexanoate + D-Amino acid (R02851, EC 2.6.1.21). Catalysed by D-alanine transaminase: CC_1744.
